224914.11 (emmamglass/ProbioticsAndWomensHealth): Transport
Organism: Brucella melitensis bv. 1 str. 16M
35 reactions.
The model file names no subsystems; reactions are grouped by the subsystem or pathway that their identifiers have in BiGG, VMH, KEGG or MetaCyc, so a group may be only a fragment of its pathway.

1. Mg2+-Importing Atpase, EC 3.6.3.2, 7.2.2.m
   H2O [extracellular] + Mg [extracellular] + ATP [cytosol] -> ADP [cytosol] + Phosphate [cytosol] + H+ [cytosol] + Mg [cytosol]

2. Biotin ABC transporter
   BIOT [extracellular] + H2O [extracellular] + ATP [cytosol] -> ADP [cytosol] + Phosphate [cytosol] + H+ [cytosol] + BIOT [cytosol]

3. adenosine transport via diffusion (extracellular to periplasm)
   Adenosine [extracellular] <-> Adenosine [cytosol]

4. Cotransport of L-leucine and H+
   2 H+ [extracellular] + 2 L-Leucine [extracellular] <-> 2 H+ [cytosol] + 2 L-Leucine [cytosol]

5. Chloride/Proton Antiport
   2 Cl- [extracellular] + H+ [extracellular] <-> H+ [cytosol] + 2 Cl- [cytosol]

6. Light_rxn_1
   2 NADPH [cytosol] + O2 [cytosol] + 14 H+ [cytosol] -> 2 H2O [extracellular] + 2 NADP [cytosol] + 12 H+ [extracellular]

7. TRANS-RXN-227.cm
   Citrulline [extracellular] <-> Citrulline [cytosol]

8. Rxnbwi-115367.Ce
   Co2+ [extracellular] + H2O [extracellular] + ATP [cytosol] <-> ADP [cytosol] + Phosphate [cytosol] + H+ [cytosol] + Co2+ [cytosol]

9. Abc-Type Manganese Permease Complex, EC 3.6.3.35, 3.A.1.15.-, 7.2.2.c
   Mn2+ [extracellular] + H2O [extracellular] + ATP [cytosol] <-> Mn2+ [cytosol] + ADP [cytosol] + Phosphate [cytosol] + H+ [cytosol]

10. Phosphate-Transporting Atpase, EC 3.6.3.27, 3.A.1.7.-, 7.3.2.1
   Phosphate [extracellular] + H2O [extracellular] + ATP [cytosol] -> ADP [cytosol] + 2 Phosphate [cytosol] + H+ [cytosol]

11. Cotransport of L-histidine and H+
   2 L-Histidine [extracellular] + 2 H+ [extracellular] <-> 2 H+ [cytosol] + 2 L-Histidine [cytosol]

12. Nonpolar-Amino-Acid-Transporting Atpase, EC 3.6.3.22
   L-Valine [extracellular] + H2O [extracellular] + ATP [cytosol] -> ADP [cytosol] + Phosphate [cytosol] + H+ [cytosol] + L-Valine [cytosol]

13. Oxaloacetate Decarboxylase (na pump)
   Oxaloacetate [extracellular] + 2 Na+ [extracellular] + H+ [extracellular] <-> 2 Na+ [cytosol] + CO2 [cytosol] + Pyruvate [cytosol]

14. Cotransport of L-phenylalanine and H+
   2 L-Phenylalanine [extracellular] + 2 H+ [extracellular] <-> 2 L-Phenylalanine [cytosol] + 2 H+ [cytosol]

15. Nonpolar-Amino-Acid-Transporting Atpase, EC 3.6.3.22
   H2O [extracellular] + ATP [cytosol] + L-Tryptophan [extracellular] -> ADP [cytosol] + Phosphate [cytosol] + L-Tryptophan [cytosol] + H+ [cytosol]

16. Riboflavin permease
   Riboflavin [extracellular] <-> Riboflavin [cytosol]

17. thiamine transport via ABC system (periplasm), EC 7.6.2.p
   Thiamin [extracellular] + H2O [extracellular] + ATP [cytosol] -> ADP [cytosol] + Phosphate [cytosol] + H+ [cytosol] + Thiamin [cytosol]

18. JM_Cre_733
   Citrate [extracellular] + Oxaloacetate [extracellular] + H+ [extracellular] <-> Oxaloacetate [cytosol] + H+ [cytosol] + Citrate [cytosol]

19. Light_rxn_2
   3 ADP [cytosol] + 3 Phosphate [extracellular] + 14 H+ [extracellular] <-> 3 H2O [cytosol] + 3 ATP [cytosol] + 11 H+ [cytosol]

20. Cotransport of L-methionine and H+
   2 L-Methionine [extracellular] + 2 H+ [extracellular] <-> 2 L-Methionine [cytosol] + 2 H+ [cytosol]

21. ATP phosphohydrolase (polar-amino-acid-importing), EC 3.6.3.21
   H2O [extracellular] + ATP [cytosol] + L-Tyrosine [extracellular] -> ADP [cytosol] + Phosphate [cytosol] + H+ [cytosol] + L-Tyrosine [cytosol]

22. Pyridoxine active transporter
   H2O [cytosol] + ATP [cytosol] + Pyridoxol [extracellular] -> ADP [cytosol] + Phosphate [cytosol] + H+ [cytosol] + Pyridoxol [cytosol]

23. calcium efflux  via ABC system, EC 3.6.3.-, 3.6.3.8, 7.2.2.h
   H2O [extracellular] + ATP [cytosol] + Ca2+ [extracellular] <-> ADP [cytosol] + Phosphate [cytosol] + Ca2+ [cytosol] + H+ [cytosol]

24. Folate Transport (Plasma Membrane)
   Folate [extracellular] <-> Folate [cytosol]

25. L-asparate transport via proton symport (3 H)
   L-Aspartate [extracellular] + 3 H+ [extracellular] <-> L-Aspartate [cytosol] + 3 H+ [cytosol]

26. Trans-Rxnbwi-115637.Ce.Maizeexp.Thr_Thr
   H+ [extracellular] + L-Threonine [extracellular] <-> H+ [cytosol] + L-Threonine [cytosol]

27. -
   L-Glutamate [extracellular] + L-Proline [extracellular] <-> L-Glutamate [cytosol] + L-Proline [cytosol]

28. Cotransport of L-glycine and H+
   2 Glycine [extracellular] + 2 H+ [extracellular] <-> 2 Glycine [cytosol] + 2 H+ [cytosol]

29. Cotransport of L-serine and H+
   2 L-Serine [extracellular] + 2 H+ [extracellular] <-> 2 L-Serine [cytosol] + 2 H+ [cytosol]

30. Trans-Rxnbwi-115637.Ce.Maizeexp.Ile_Ile
   H+ [extracellular] + L-Isoleucine [extracellular] <-> H+ [cytosol] + L-Isoleucine [cytosol]

31. Cotransport of L-cysteine and H+
   2 H+ [extracellular] + 2 L-Cysteine [extracellular] <-> 2 H+ [cytosol] + 2 L-Cysteine [cytosol]

32. sodium independent glutamine/arginine exchange
   L-Arginine [extracellular] + L-Glutamine [extracellular] <-> L-Arginine [cytosol] + L-Glutamine [cytosol]

33. Trans-Rxnbwi-115637.Ce.Maizeexp.Asn_Asn
   H+ [extracellular] + L-Asparagine [extracellular] <-> H+ [cytosol] + L-Asparagine [cytosol]

34. Cotransport of L-alanine and H+
   2 L-Alanine [extracellular] + 2 H+ [extracellular] <-> 2 L-Alanine [cytosol] + 2 H+ [cytosol]

35. L-Lysine Transport Out Via Proton Antiport Reversible
   L-Lysine [extracellular] + H+ [extracellular] <-> L-Lysine [cytosol] + H+ [cytosol]